Generic genome-scale metabolic model of Homo sapiens (QuantitativeBiology/ai-hackathon-humangem): Transport reactions (part 19 of 21)
Organism: Homo sapiens
4018 reactions and 538 genes.

reaction | equation | compartment | EC | gene rule | PMID
Transport of Glutarate, Extracellular | Glutarate [cytosol] → Glutarate [extracellular] | several | - | - | -
Transport of 7Z, 10Z-Hexadecadienoic Acid into Cytosol | H+ [inner mitochondria] + 7Z,10Z-hexadecadienoic acid [mitochondria] → H+ [mitochondria] + 7Z,10Z-hexadecadienoic acid [cytosol] | several | - | UCP1 | 20388489, 18628202, 11446442, 10428973
Transport of 7Z, 10Z-Hexadecadienoic Acid into Extracellular Space | ATP [cytosol] + H2O [cytosol] + 7Z,10Z-hexadecadienoic acid [cytosol] → ADP [cytosol] + H+ [cytosol] + Pi [cytosol] + 7Z,10Z-hexadecadienoic acid [extracellular] | several | - | - | 24653705, 9831619, 5555776, 23104810
Transport of 7, 10, 13-Hexadecatrienoic Acid into Cytosol | H+ [inner mitochondria] + (Z,Z,Z)-7,10,13-hexadecatrienoic acid [mitochondria] → H+ [mitochondria] + (Z,Z,Z)-7,10,13-hexadecatrienoic acid [cytosol] | several | - | UCP1 | 20388489, 18628202, 11446442, 10428973
Transport of 7, 10, 13-Hexadecatrienoic Acid into Extracellular Space | ATP [cytosol] + H2O [cytosol] + (Z,Z,Z)-7,10,13-hexadecatrienoic acid [cytosol] → ADP [cytosol] + H+ [cytosol] + Pi [cytosol] + (Z,Z,Z)-7,10,13-hexadecatrienoic acid [extracellular] | several | - | - | 24653705, 9831619, 5555776, 23104810
Transport of trans-delta-2-heptadecanoic acid, Mitochondrial | H+ [inner mitochondria] + trans-delta-2-heptadecanoic acid [mitochondria] → H+ [mitochondria] + trans-delta-2-heptadecanoic acid [cytosol] | several | - | UCP1 | 20388489, 18628202, 11446442, 10428973
Transport of trans-delta-2-heptadecanoic acid, Extracellular | ATP [cytosol] + H2O [cytosol] + trans-delta-2-heptadecanoic acid [cytosol] → ADP [cytosol] + H+ [cytosol] + Pi [cytosol] + trans-delta-2-heptadecanoic acid [extracellular] | several | - | - | 24653705, 9831619, 5555776, 23104810
Transport of Trans, Cis, Cis-2, 11, 14-Eicosatrienoic Acid | ATP [cytosol] + H2O [cytosol] + trans,cis,cis-2,11,14-eicosatrienoic acid [cytosol] → ADP [cytosol] + H+ [cytosol] + Pi [cytosol] + trans,cis,cis-2,11,14-eicosatrienoic acid [extracellular] | several | - | - | -
Transport of 5, 8, 11, 14, 17-Eicosapentenoic Acid, Mitochondrial | H+ [inner mitochondria] + 5,8,11,14,17-eicosapentenoic acid [mitochondria] → H+ [mitochondria] + 5,8,11,14,17-eicosapentenoic acid [cytosol] | several | - | UCP1 | 20388489, 18628202, 11446442, 10428973
Transport of 5, 8, 11, 14, 17-Eicosapentenoic Acid, Extracellular Space | ATP [cytosol] + H2O [cytosol] + 5,8,11,14,17-eicosapentenoic acid [cytosol] → ADP [cytosol] + H+ [cytosol] + Pi [cytosol] + 5,8,11,14,17-eicosapentenoic acid [extracellular] | several | - | - | 24653705, 9831619, 5555776, 23104810
Transport of Androst-4-Ene-3, 17-Dione, Extracellular | 4-androstene-3,17-dione [cytosol] + ATP [cytosol] + H2O [cytosol] → 4-androstene-3,17-dione [extracellular] + ADP [cytosol] + H+ [cytosol] + Pi [cytosol] | several | - | ABCB1 | 15290871
Transport of 5Alpha-Androstane-3Alpha, 17Beta-Diol, Extracellular | 5alpha-androstane-3alpha,17beta-diol [cytosol] + ATP [cytosol] + H2O [cytosol] → 5alpha-androstane-3alpha,17beta-diol [extracellular] + ADP [cytosol] + H+ [cytosol] + Pi [cytosol] | several | - | ABCB1 | 15290871
Transport of 2-Hydroxyestradiol-17Beta, Extracellular | 2-hydroxyestradiol-17beta [cytosol] + ATP [cytosol] + H2O [cytosol] → 2-hydroxyestradiol-17beta [extracellular] + ADP [cytosol] + H+ [cytosol] + Pi [cytosol] | several | - | ABCB1 | 15290871
Transport of 2-Methoxyestrone, Extracellular | 2-methoxyestrone [cytosol] + ATP [cytosol] + H2O [cytosol] → 2-methoxyestrone [extracellular] + ADP [cytosol] + H+ [cytosol] + Pi [cytosol] | several | - | ABCB1 | 15290871
Transport of 2-Methoxyestradiol-17Beta, Extracellular | 2-methoxyestradiol-17beta [cytosol] + ATP [cytosol] + H2O [cytosol] → 2-methoxyestradiol-17beta [extracellular] + ADP [cytosol] + H+ [cytosol] + Pi [cytosol] | several | - | ABCB1 | 15290871
Transport of 21-Hydroxyallopregnanolone, Extracellular | 21-hydroxyallopregnanolone [cytosol] + ATP [cytosol] + H2O [cytosol] → 21-hydroxyallopregnanolone [extracellular] + ADP [cytosol] + H+ [cytosol] + Pi [cytosol] | several | - | ABCB1 | 15290871
Transport of 11-Deoxycortisol, Extracellular | 11-deoxycortisol [cytosol] + ATP [cytosol] + H2O [cytosol] → 11-deoxycortisol [extracellular] + ADP [cytosol] + H+ [cytosol] + Pi [cytosol] | several | - | ABCB1 | 15290871
Transport of 11-Deoxycorticosterone, Extracellular | 11-deoxycorticosterone [cytosol] + ATP [cytosol] + H2O [cytosol] → 11-deoxycorticosterone [extracellular] + ADP [cytosol] + H+ [cytosol] + Pi [cytosol] | several | - | ABCB1 | 15290871
Transport of Pregnenolone, Extracellular | ATP [cytosol] + H2O [cytosol] + pregnenolone [cytosol] → ADP [cytosol] + H+ [cytosol] + Pi [cytosol] + pregnenolone [extracellular] | several | - | - | 15290871
Transport of Allopregnanolone, Extracellular | allopregnanolone [cytosol] + ATP [cytosol] + H2O [cytosol] → ADP [cytosol] + allopregnanolone [extracellular] + H+ [cytosol] + Pi [cytosol] | several | - | ABCB1 | 15290871
Transport of 17Alpha-Hydroxyprogesterone, Extracellular | 17alpha-hydroxyprogesterone [cytosol] + ATP [cytosol] + H2O [cytosol] → 17alpha-hydroxyprogesterone [extracellular] + ADP [cytosol] + H+ [cytosol] + Pi [cytosol] | several | - | ABCB1 | 15290871
Transport of 17Alpha-Hydroxypregnenolone, Extracellular | 17alpha-hydroxypregnenolone [cytosol] + ATP [cytosol] + H2O [cytosol] → 17alpha-hydroxypregnenolone [extracellular] + ADP [cytosol] + H+ [cytosol] + Pi [cytosol] | several | - | ABCB1 | 15290871
Transport of 5Alpha-Pregnane-3, 20-Dione, Extracellular | 5alpha-pregnane-3,20-dione [cytosol] + ATP [cytosol] + H2O [cytosol] → 5alpha-pregnane-3,20-dione [extracellular] + ADP [cytosol] + H+ [cytosol] + Pi [cytosol] | several | - | ABCB1 | 15290871
Transport of Pregnenolone Sulfate, Extracellular | ATP [cytosol] + H2O [cytosol] + pregnenolone sulfate [cytosol] → ADP [cytosol] + H+ [cytosol] + Pi [cytosol] + pregnenolone sulfate [extracellular] | several | - | ABCB1 | 15290871
Transport of 17Alpha-Hydroxypregnenolone Sulfate, Extracellular | 17alpha-hydroxypregnenolone sulfate [cytosol] + ATP [cytosol] + H2O [cytosol] → 17alpha-hydroxypregnenolone sulfate [extracellular] + ADP [cytosol] + H+ [cytosol] + Pi [cytosol] | several | - | ABCB1 | 15290871
Transport (ATP-Dependent) into Extracellular Space | 4-hydroxy-2-nonenal [cytosol] + ATP [cytosol] + H2O [cytosol] → 4-hydroxy-2-nonenal [extracellular] + ADP [cytosol] + H+ [cytosol] + Pi [cytosol] | several | 7.6.2.2 | ABCC1 | 17121932
Transport by Glut-5 Transporter into Extracellular Space | D-glucarate [extracellular] ⇌ D-glucarate [cytosol] | several | - | - | 23084044
2-Hydroxyphenylacetate Proton Symport, Cytosol | 2-hydroxyphenylacetate [cytosol] + H+ [cytosol] ⇌ 2-hydroxyphenylacetate [extracellular] + H+ [extracellular] | several | 7.6.2.2 | SLC16A1 | 15686408
N (8)-Acetylspermidinium Transport, Cytosol | N8-acetylspermidine [cytosol] ⇌ N8-acetylspermidine [extracellular] | several | - | SLC22A1 | 23851697
Facilitated Diffusion Through Uniport Oct1 into Extracellular Space | N-methylhistamine [cytosol] ⇌ N-methylhistamine [extracellular] | several | 7.6.2.2 | SLC22A3 | 12883891, 16648665
Facilitated Diffusion Through Uniport Oct2 into Extracellular Space | N-methylsalsolinol [cytosol] ⇌ N-methylsalsolinol [extracellular] | several | - | SLC22A2 | 17460754
Transport by Pmat Transporter into Extracellular Space | H+ [cytosol] + N-methylsalsolinol [cytosol] ⇌ H+ [extracellular] + N-methylsalsolinol [extracellular] | several | 7.6.2.2 | SLC29A4 | 26376205
Facilitated Diffusion Through Uniport Oct2 into Extracellular Space | salsolinol [cytosol] ⇌ salsolinol [extracellular] | several | 7.6.2.2 | SLC22A2 | 17460754
Transport by Monocarboxylate Transporter-2 into Extracellular Space | 2-oxobutyrate [extracellular] + H+ [extracellular] ⇌ 2-oxobutyrate [cytosol] + H+ [cytosol] | several | - | SLC16A7 | 9786900, 17502341
transport of 2-oxobutyrate (cytosol to mitochondria) | 2-oxobutyrate [cytosol] + H+ [cytosol] → 2-oxobutyrate [mitochondria] + H+ [mitochondria] | several | - | SLC16A8 or SLC16A6 or SLC16A7 or SLC16A3 or SLC16A1 or SLC16A4 or SLC16A5 | 12107270, 12739169, 12829793, 17245649, 18375207, 8476015, 8557697, 9786900
transport of 2-oxobutyrate (cytosol to mitochondria) | 2-oxobutyrate [mitochondria] + H+ [inner mitochondria] → 2-oxobutyrate [cytosol] + H+ [mitochondria] | several | - | SLC16A8 or SLC16A6 or SLC16A7 or SLC16A3 or SLC16A1 or SLC16A4 or SLC16A5 | 17603022, 6240978, 7876265
Transport by ABCg2 into Extracellular Space | ATP [cytosol] + H2O [cytosol] + protoporphyrin [cytosol] → ADP [cytosol] + H+ [cytosol] + Pi [cytosol] + protoporphyrin [extracellular] | several | 7.6.2.2 | ABCG2 | 20705604
Tyraminium Proton Symport, Cytosol | H+ [cytosol] + tyramine [cytosol] ⇌ H+ [extracellular] + tyramine [extracellular] | several | 7.6.2.2 | SLC29A4 | 16099839
Tyraminium Transport, Cytosol | tyramine [cytosol] ⇌ tyramine [extracellular] | several | 7.6.2.2 | SLC22A2 or SLC22A3 or SLC22A1 | 16722235
Tryptaminium Transport, Cytosol | H+ [cytosol] + tryptamine [cytosol] ⇌ H+ [extracellular] + tryptamine [extracellular] | several | - | SLC29A4 | 16099839, 22396231
Transport in via Sodium Symport into Extracellular Space | Na+ [extracellular] + selenomethionine [extracellular] → Na+ [cytosol] + selenomethionine [cytosol] | several | - | (CLTRN and SLC6A19) or (ACE2 and SLC6A19) or SLC38A1 or SLC38A2 or SLC22A5 | 2723818
Assumed Passive Diffusion into Extracellular Space | selenomethionine [extracellular] ⇌ selenomethionine [cytosol] | several | - | - | -
Transport (ATP-Dependent) into Extracellular Space | 5(S)-HEPE [cytosol] + ATP [cytosol] + H2O [cytosol] → 5(S)-HEPE [extracellular] + ADP [cytosol] + H+ [cytosol] + Pi [cytosol] | several | - | ABCC1 or ABCC4 | 18353444, 23945567
Transport (ATP-Dependent) into Extracellular Space | 5,15-DiHETE [cytosol] + ATP [cytosol] + H2O [cytosol] → 5,15-DiHETE [extracellular] + ADP [cytosol] + H+ [cytosol] + Pi [cytosol] | several | 7.6.2.2 | ABCC1 or ABCC4 | 18353444, 23945567
Transport (ATP-Dependent) into Extracellular Space | 15-deoxy-prostaglandin J2 [cytosol] + ATP [cytosol] + H2O [cytosol] → 15-deoxy-prostaglandin J2 [extracellular] + ADP [cytosol] + H+ [cytosol] + Pi [cytosol] | several | - | ABCC1 or ABCC4 | 12835412, 18353444
Transport (ATP-Dependent) into Extracellular Space | 11-dehydro-thromboxane B2 [cytosol] + ATP [cytosol] + H2O [cytosol] → 11-dehydro-thromboxane B2 [extracellular] + ADP [cytosol] + H+ [cytosol] + Pi [cytosol] | several | 7.6.2.2 | ABCC1 or ABCC4 | 12835412, 18353444
Transport by Ent1/Ent2 into Extracellular Space | quinonoid dihydrobiopterin [extracellular] ⇌ quinonoid dihydrobiopterin [cytosol] | several | - | - | 20956085
Export Mediated by ATP Binding Cassette (ABC) Transporters | ATP [cytosol] + H2O [cytosol] + sphingosine-1-phosphate [cytosol] → ADP [cytosol] + H+ [cytosol] + Pi [cytosol] + sphingosine-1-phosphate [extracellular] | several | 7.6.2.2 | ABCC1 or ABCA1 | -
Facilitated Diffusion Through Uniport Octs Transporters into Extracellular Space | 1,3-diaminopropane [cytosol] ⇌ 1,3-diaminopropane [extracellular] | several | - | SLC22A2 or SLC22A3 or SLC22A1 | 23458604, 21128598
(3, 4-Dihydroxyphenyl)Acetate (Dopac) Transport, Cytosol | 3,4-dihydroxyphenylacetate [cytosol] ⇌ 3,4-dihydroxyphenylacetate [extracellular] | several | - | SLC22A8 or SLC22A6 | 14737013
3, 4-Dihydroxymandelate Transport, Cytosol | 3,4-dihydroxymandelate [cytosol] ⇌ 3,4-dihydroxymandelate [extracellular] | several | - | SLC22A8 or SLC22A6 | 14737013
5-Methoxytryptophol Transport, Cytosol | 5-methoxytryptophol [cytosol] ⇌ 5-methoxytryptophol [extracellular] | several | - | SLC22A8 or SLC22A6 | 14737013
Transport of Isobutyrylglycine into Cytosol | isobutyrylglycine [mitochondria] → isobutyrylglycine [cytosol] | several | - | - | 20836999
Transport of Isobutyrylglycine into Extracellular Space | isobutyrylglycine [cytosol] → isobutyrylglycine [extracellular] | several | 3.1.2.2 | - | 20836999
Transport of N-Acetyl-L-Cysteine into Cytosol | N-acetyl-L-cysteine [mitochondria] ⇌ N-acetyl-L-cysteine [cytosol] | several | - | - | -
Transport of N-Acetyl-L-Cysteine into Extracellular Space | N-acetyl-L-cysteine [cytosol] ⇌ N-acetyl-L-cysteine [extracellular] | several | - | - | -
Transport of Trans-4-Coumarate, Mitochondrial | 4-coumarate [mitochondria] ⇌ 4-coumarate [cytosol] | several | - | - | -
Transport of 4-Hydroxybenzoate, Extracellular Space | 4-hydroxybenzoate [cytosol] → 4-hydroxybenzoate [extracellular] | several | - | - | -
Transport of Succinic Semialdehyde, Mitochondrial | succinate semialdehyde [mitochondria] ⇌ succinate semialdehyde [cytosol] | several | - | - | -
Transport of Succinic Semialdehyde, Extracellular Space | succinate semialdehyde [cytosol] ⇌ succinate semialdehyde [extracellular] | several | 3.1.2.2 | - | -
Transport of 15(R)-HEPE, Endoplasmatic Reticulum, Active Transport | 15(R)-HEPE [endoplasmic reticulum] + ATP [endoplasmic reticulum] + H2O [endoplasmic reticulum] → 15(R)-HEPE [cytosol] + ADP [endoplasmic reticulum] + H+ [endoplasmic reticulum] + Pi [endoplasmic reticulum] | several | - | - | 24653705, 9831619, 5555776, 23104810
Transport of 15(R)-HEPE, Extracellular Space, Active Transport | 15(R)-HEPE [cytosol] + ATP [cytosol] + H2O [cytosol] → 15(R)-HEPE [extracellular] + ADP [cytosol] + H+ [cytosol] + Pi [cytosol] | several | 3.1.2.2 | - | 24653705, 9831619, 5555776, 23104810
Transport of Succinic Semialdehyde, Mitochondrial | ecgonine-methyl ester [endoplasmic reticulum] ⇌ ecgonine-methyl ester [cytosol] | several | - | - | -
Transport of Succinic Semialdehyde, Extracellular Space | ecgonine-methyl ester [cytosol] ⇌ ecgonine-methyl ester [extracellular] | several | - | - | -
transport of 12-hydroxy-arachidonate (cytosol to endoplasmic reticulum) | 12-hydroxy-arachidonate [endoplasmic reticulum] + ATP [endoplasmic reticulum] + H2O [endoplasmic reticulum] → 12-hydroxy-arachidonate [cytosol] + ADP [endoplasmic reticulum] + H+ [endoplasmic reticulum] + Pi [endoplasmic reticulum] | several | - | - | 9831619, 5555776, 23104810
Transport of 12 Hydroxy Arachidonic Acid, Extracellular Space, Active Transport | 12-hydroxy-arachidonate [cytosol] + ATP [cytosol] + H2O [cytosol] → 12-hydroxy-arachidonate [extracellular] + ADP [cytosol] + H+ [cytosol] + Pi [cytosol] | several | - | - | 9831619, 5555776, 23104810
transport of 18-hydroxy-arachidonate (cytosol to endoplasmic reticulum) | 18-hydroxy-arachidonate [endoplasmic reticulum] + ATP [endoplasmic reticulum] + H2O [endoplasmic reticulum] → 18-hydroxy-arachidonate [cytosol] + ADP [endoplasmic reticulum] + H+ [endoplasmic reticulum] + Pi [endoplasmic reticulum] | several | - | - | 9831619, 5555776, 23104810
Transport of 18 Hydroxy Arachidonic Acid, Extracellular Space, Active Transport | 18-hydroxy-arachidonate [cytosol] + ATP [cytosol] + H2O [cytosol] → 18-hydroxy-arachidonate [extracellular] + ADP [cytosol] + H+ [cytosol] + Pi [cytosol] | several | - | - | 9831619, 5555776, 23104810
Transport of Squalene, Endoplasmatic Reticulum, within Chylomicron | squalene [endoplasmic reticulum] → squalene [cytosol] | several | - | - | 10998465
Transport of Squalene, Extracellular Space, within Chylomicron | squalene [cytosol] → squalene [extracellular] | several | - | - | 10998465
Transport of 5-Guanidino-2-Oxopentanoic Acid, Peroxisomal | 5-guanidino-2-oxopentanoate [peroxisome] ⇌ 5-guanidino-2-oxopentanoate [cytosol] | several | - | PXMP2 | 19352492
Transport of 5-Guanidino-2-Oxopentanoic Acid, Extracellular | 5-guanidino-2-oxopentanoate [cytosol] ⇌ 5-guanidino-2-oxopentanoate [extracellular] | several | - | - | -
Transport of 3Beta-Hydroxyandrost-5-En-17-One | ATP [cytosol] + dehydroepiandrosterone [cytosol] + H2O [cytosol] → ADP [cytosol] + dehydroepiandrosterone [extracellular] + H+ [cytosol] + Pi [cytosol] | several | - | - | 15448171
Transport of 16Alpha-Hydroxydehydroepiandrosterone, Endoplasmatic Reticulum | 16alpha-hydroxydehydroepiandrosterone [endoplasmic reticulum] + ATP [cytosol] + H2O [cytosol] → 16alpha-hydroxydehydroepiandrosterone [cytosol] + ADP [cytosol] + H+ [cytosol] + Pi [cytosol] | several | - | - | 15290871
Transport of 16Alpha-Hydroxydehydroepiandrosterone, Extracellular | 16alpha-hydroxydehydroepiandrosterone [cytosol] + ATP [cytosol] + H2O [cytosol] → 16alpha-hydroxydehydroepiandrosterone [extracellular] + ADP [cytosol] + H+ [cytosol] + Pi [cytosol] | several | - | ABCB1 | 15290871
Transport of 5Alpha-Androstane-3, 17-Dione, Endoplasmatic Reticulum | 5alpha-androstane-3,17-dione [endoplasmic reticulum] + ATP [cytosol] + H2O [cytosol] → 5alpha-androstane-3,17-dione [cytosol] + ADP [cytosol] + H+ [cytosol] + Pi [cytosol] | several | - | - | 15290871
Transport of 5Alpha-Androstane-3, 17-Dione, Extracellular | 5alpha-androstane-3,17-dione [cytosol] + ATP [cytosol] + H2O [cytosol] → 5alpha-androstane-3,17-dione [extracellular] + ADP [cytosol] + H+ [cytosol] + Pi [cytosol] | several | - | ABCB1 | 15290871
Transport of Estrone, Extracellular | ATP [cytosol] + estrone [cytosol] + H2O [cytosol] → ADP [cytosol] + estrone [extracellular] + H+ [cytosol] + Pi [cytosol] | several | - | - | 15290871, 11105986
Transport of 2-Hydroxyestrone, Extracellular | 2-hydroxyestrone [cytosol] + ATP [cytosol] + H2O [cytosol] → 2-hydroxyestrone [extracellular] + ADP [cytosol] + H+ [cytosol] + Pi [cytosol] | several | - | - | 15290871, 11105986
transport of cholesterol-ester-palm (cytosol to endoplasmic reticulum) | cholesterol-ester-palm [endoplasmic reticulum] → cholesterol-ester-palm [cytosol] | several | - | - | 10998465
Transport of Cholesterol-Ester-Palm, Extracellular Space, within Lipoproteins | cholesterol-ester-palm [cytosol] → cholesterol-ester-palm [extracellular] | several | - | - | 10998465
transport of 24-hydroxycholesterol (cytosol to endoplasmic reticulum) | 24-hydroxycholesterol [endoplasmic reticulum] → 24-hydroxycholesterol [cytosol] | several | - | - | 10998465
transport of 24-hydroxycholesterol (cytosol to extracellular) | 24-hydroxycholesterol [cytosol] → 24-hydroxycholesterol [extracellular] | several | - | - | 10998465
Transport of 26-Hydroxycholesterol, Extracellular Space, within Lipoproteins | 26-hydroxycholesterol [cytosol] → 26-hydroxycholesterol [extracellular] | several | - | - | 10998465
Transport of 25-Hydroxycholesterol, Endoplasmatic Reticulum, within Lipoproteins | 25-hydroxycholesterol [endoplasmic reticulum] → 25-hydroxycholesterol [cytosol] | several | - | - | 10998465
Transport of 25-Hydroxycholesterol, Extracellular Space, within Lipoproteins | 25-hydroxycholesterol [cytosol] → 25-hydroxycholesterol [extracellular] | several | - | - | 10998465
Transport of Desmosterol, Endoplasmatic Reticulum, within Lipoproteins | desmosterol [endoplasmic reticulum] → desmosterol [cytosol] | several | - | - | 10998465
Transport of Desmosterol, Extracellular Space, within Lipoproteins | desmosterol [cytosol] → desmosterol [extracellular] | several | - | - | 10998465
Transport of 3-Iodo-L-Tyrosine | 3-iodo-L-tyrosine [cytosol] + Na+ [extracellular] ⇌ 3-iodo-L-tyrosine [extracellular] + Na+ [cytosol] | several | - | - | -
Transport of 3, 5-Diiodo-L-Tyrosine | 3,5-diiodo-L-tyrosine [cytosol] + Na+ [extracellular] ⇌ 3,5-diiodo-L-tyrosine [extracellular] + Na+ [cytosol] | several | - | - | -
Transport of 13-Cis-Retinoate | 13-cis-retinoate [cytosol] ⇌ 13-cis-retinoate [extracellular] | several | - | - | -
Transport of 9-Cis-Retinoate | 9-cis-retinoate [cytosol] ⇌ 9-cis-retinoate [extracellular] | several | - | - | -
2, 5-Dihydroxybenzoate Diffusion, Cytosol | 2,5-dihydroxybenzoate [cytosol] ⇌ 2,5-dihydroxybenzoate [extracellular] | several | - | - | -
Formyl-N-Acetyl-5-Methoxykynurenamine Diffusion, Cytosol | formyl-N-acetyl-5-methoxykynurenamine [cytosol] ⇌ formyl-N-acetyl-5-methoxykynurenamine [extracellular] | several | - | - | -
Peroxynitrite Diffusion, Cytosol | peroxynitrite [cytosol] ⇌ peroxynitrite [extracellular] | several | - | - | 19267456
Transport of HomocysteineThiolactone | homocysteine-thiolactone [cytosol] ⇌ homocysteine-thiolactone [extracellular] | several | - | - | 22406444
Transport (ATP-Dependent) into Extracellular Space | ATP [cytosol] + gamma-glutamyl-cysteine [cytosol] + H2O [cytosol] → ADP [cytosol] + gamma-glutamyl-cysteine [extracellular] + H+ [cytosol] + Pi [cytosol] | several | - | - | 12897433
Melatonin Diffusion, Cytosol | melatonin [cytosol] → melatonin [extracellular] | several | - | - | 15649735
6-Hydroxymelatonin Diffusion, Cytosol | 6-hydroxymelatonin [cytosol] → 6-hydroxymelatonin [extracellular] | several | - | - | -
Assumed Passive Diffusion into Extracellular Space | picolinic acid [cytosol] ⇌ picolinic acid [extracellular] | several | - | - | -
Assumed Passive Diffusion into Extracellular Space | uroporphyrin I [cytosol] ⇌ uroporphyrin I [extracellular] | several | - | - | -
Assumed Passive Diffusion into Extracellular Space | porphobilinogen [cytosol] ⇌ porphobilinogen [extracellular] | several | - | - | -
Assumed Passive Diffusion into Extracellular Space | propane-1,2-diol [cytosol] ⇌ propane-1,2-diol [extracellular] | several | - | - | -
Assumed Passive Diffusion into Extracellular Space | S-adenosylmethioninamine [cytosol] ⇌ S-adenosylmethioninamine [extracellular] | several | - | - | 12031851
Assumed Passive Diffusion into Extracellular Space | L-xylulose [cytosol] ⇌ L-xylulose [extracellular] | several | - | - | -
Assumed Passive Diffusion into Extracellular Space | D-xylulose [cytosol] ⇌ D-xylulose [extracellular] | several | - | - | -
Assumed Passive Diffusion into Extracellular Space | D-gluconic acid [cytosol] ⇌ D-gluconic acid [extracellular] | several | - | - | -
Assumed Passive Diffusion into Extracellular Space | malonic-dialdehyde [cytosol] ⇌ malonic-dialdehyde [extracellular] | several | - | - | 7132582
Assumed Passive Diffusion into Extracellular Space | Methanethiol [cytosol] ⇌ Methanethiol [extracellular] | several | - | - | -
Assumed Passive Diffusion into Extracellular Space | imidazole-4-acetate [extracellular] ⇌ imidazole-4-acetate [cytosol] | several | - | - | -
Passive Diffusion into Extracellular Space | sphinganine [extracellular] ⇌ sphinganine [cytosol] | several | - | - | 16009329, 25133174
transport of sphinganine (cytosol to endoplasmic reticulum) | sphinganine [cytosol] ⇌ sphinganine [endoplasmic reticulum] | several | - | - | -
transport of sphinganine (cytosol to nucleus) | sphinganine [cytosol] ⇌ sphinganine [nucleus] | several | - | - | 29937227, 32530796
Sphinganine Intracellular Transport | sphinganine [cytosol] ⇌ sphinganine [Golgi apparatus] | several | - | - | -
Assumed Passive Diffusion into Extracellular Space | 2-arachidonoylglycerol [cytosol] ⇌ 2-arachidonoylglycerol [extracellular] | several | - | - | 16808043, 25817877
Transport (ATP-Dependent) into Extracellular Space | 12,13-hydroxyoctadec-9(z)-enoate [cytosol] + ATP [cytosol] + H2O [cytosol] → 12,13-hydroxyoctadec-9(z)-enoate [extracellular] + ADP [cytosol] + H+ [cytosol] + Pi [cytosol] | several | - | - | 9831619, 5555776, 23104810
Transport (ATP-Dependent) into Extracellular Space | 9,10-hydroxyoctadec-12(Z)-enoate [cytosol] + ATP [cytosol] + H2O [cytosol] → 9,10-hydroxyoctadec-12(Z)-enoate [extracellular] + ADP [cytosol] + H+ [cytosol] + Pi [cytosol] | several | - | - | 9831619, 5555776, 23104810
Transport to Extracellular Space | fructose-1,6-bisphosphate [cytosol] ⇌ fructose-1,6-bisphosphate [extracellular] | several | - | - | -
Transport of Cocaine | cocaine [extracellular] ⇌ cocaine [cytosol] | several | - | - | -
Transport of Cocaine, Endoplasmic Reticulum | cocaine [cytosol] ⇌ cocaine [endoplasmic reticulum] | several | - | - | -
Transport of 5-Amino-2-Oxopentanoic Acid, Peroxisome | 5-amino-2-oxopentanoic acid [peroxisome] ⇌ 5-amino-2-oxopentanoic acid [cytosol] | several | - | PXMP2 | 19352492
Transport of 5-Amino-2-Oxopentanoic Acid, Extracellular | 5-amino-2-oxopentanoic acid [cytosol] ⇌ 5-amino-2-oxopentanoic acid [extracellular] | several | - | - | -
Transport of Lanosterol, Endoplasmic Reticulum | lanosterol [endoplasmic reticulum] → lanosterol [cytosol] | several | - | - | -
Transport of Lanosterol | lanosterol [cytosol] → lanosterol [extracellular] | several | - | - | 10998465
Transport of Apo B, Extracellular | apoB100 [cytosol] ⇌ apoB100 [extracellular] | several | - | - | -
Transport of Apo C1, Extracellular | apoC1 [cytosol] ⇌ apoC1 [extracellular] | several | - | - | -
Transport of Apo C2, Extracellular | apoC2 [cytosol] ⇌ apoC2 [extracellular] | several | - | - | -
Transport of Apo C3, Extracellular | apoC3 [cytosol] ⇌ apoC3 [extracellular] | several | - | - | -
Transport of Apo E, Extracellular | apoE [cytosol] ⇌ apoE [extracellular] | several | - | - | -
Dopamine 4-0-Sulfate Transport (Diffusion) | Dopamine 4-O-Sulphate [cytosol] → Dopamine 4-O-Sulphate [extracellular] | several | - | - | 23826355
Dopamine 4-O-Glucuronide Transport | ATP [cytosol] + H2O [cytosol] + Dopamine-4-O-Glucuronide [cytosol] → ADP [cytosol] + H+ [cytosol] + Pi [cytosol] + Dopamine-4-O-Glucuronide [extracellular] | several | 7.6.2.2 | ABCC1 | -
Dopamine 3-O-Glucuronide Transport | ATP [cytosol] + H2O [cytosol] + Dopamine-3-O-Glucuronide [cytosol] → ADP [cytosol] + H+ [cytosol] + Pi [cytosol] + Dopamine-3-O-Glucuronide [extracellular] | several | 7.6.2.2 | ABCC1 | 8640791
Transport of 5-S-Glutathionyl-L-Dopa | 5-S-glutathionyl-L-dopa [cytosol] + ATP [cytosol] + H2O [cytosol] → 5-S-glutathionyl-L-dopa [extracellular] + ADP [cytosol] + H+ [cytosol] + Pi [cytosol] | several | 7.6.2.2 | RALBP1 or ABCC1 | 9164836
Transport of 5-S-Cysteinyldopa | 5-S-cysteinyldopa [cytosol] ⇌ 5-S-cysteinyldopa [extracellular] | several | - | - | -
Transport of 4-S-Glutathionyl-5, 6-Dihydroxyindoline | 5-S-glutathionyl-aminochrome reduced [cytosol] + ATP [cytosol] + H2O [cytosol] → 5-S-glutathionyl-aminochrome reduced [extracellular] + ADP [cytosol] + H+ [cytosol] + Pi [cytosol] | several | - | - | -
Transport of 5-S-Cysteinyldopamine | 5-S-Cysteinyldopamine [cytosol] ⇌ 5-S-Cysteinyldopamine [extracellular] | several | - | - | -
Transport of 5-S-Glutathionyl-Dopamine | 5-S-glutathionyl-dopamine [cytosol] + ATP [cytosol] + H2O [cytosol] → 5-S-glutathionyl-dopamine [extracellular] + ADP [cytosol] + H+ [cytosol] + Pi [cytosol] | several | 7.6.2.2 | RALBP1 or ABCC1 | -
Transport of 6, 7-Dihydroxy-1, 2, 3, 4-Tetrahydroisoquinoline | 6,7-dihydroxy-1,2,3,4-tetrahydroisoquinoline [cytosol] ⇌ 6,7-dihydroxy-1,2,3,4-tetrahydroisoquinoline [extracellular] | several | - | - | 8420138
Transport of 6, 7-Dihydroxy-1, 2, 3, 4-Tetrahydroisoquinoline | 1,2-dehydrosalsolinol [cytosol] ⇌ 1,2-dehydrosalsolinol [extracellular] | several | - | - | 8420138
Ganglioside Ga1 (Asialo Gm1) Endocytosis | GA1 [extracellular] → GA1 [lysosome] | several | - | - | -
Ganglioside Gm1A Endocytosis | GM1alpha [extracellular] → GM1alpha [lysosome] | several | - | - | -
Ganglioside Gm2A Endocytosis | GM2alpha [extracellular] → GM2alpha [lysosome] | several | - | - | -
Ganglioside Gd3 Endocytosis | GD3 [extracellular] → GD3 [Golgi apparatus] | several | - | - | -
Ganglioside Gd3 Endocytosis | GD3 [extracellular] → GD3 [lysosome] | several | - | - | -
Transport of Gd3, Lysosomal | GD3 [lysosome] → GD3 [cytosol] | several | - | - | -
Transport of Gd3, Mitochondrial | GD3 [cytosol] → GD3 [mitochondria] | several | - | - | -
Ganglioside Gm1 Endocytosis | Ganglioside Gm1 [extracellular] → Ganglioside Gm1 [Golgi apparatus] | several | - | - | -
Ganglioside Gm1 Endocytosis | Ganglioside Gm1 [extracellular] → Ganglioside Gm1 [lysosome] | several | - | - | -
Ganglioside Gm2 Endocytosis | GM2 [extracellular] → GM2 [Golgi apparatus] | several | - | - | -
Ganglioside Gm2 Endocytosis | GM2 [extracellular] → GM2 [lysosome] | several | - | - | -
Ammonia Er Transport, Diffusion | NH4+ [cytosol] ⇌ NH4+ [endoplasmic reticulum] | several | - | - | -
Omega Hydroxy Testosterone Transport | 19-hydroxytestosterone [cytosol] ⇌ 19-hydroxytestosterone [endoplasmic reticulum] | several | - | - | -
transport of UDP-galactose (cytosol to nucleus) | UDP-galactose [cytosol] ⇌ UDP-galactose [nucleus] | several | - | - | -
UDPgalactose Transport, Endoplasmatic Reticulum | UDP-galactose [cytosol] → UDP-galactose [endoplasmic reticulum] | several | - | - | -
Fatty Acid Intracellular Transport, Mitochondrial | (9Z,12Z,15Z,18Z)-tetracosatetraenoyl-CoA [cytosol] ⇌ (9Z,12Z,15Z,18Z)-tetracosatetraenoyl-CoA [mitochondria] | several | - | - | -
Fatty Acid Intracellular Transport, Mitochondrial | (6Z,9Z,12Z,15Z,18Z)-tetracosapentaenoyl-CoA [cytosol] ⇌ (6Z,9Z,12Z,15Z,18Z)-tetracosapentaenoyl-CoA [mitochondria] | several | - | - | -
Fatty Acid Intracellular Transport, Mitochondrial | (9Z,12Z,15Z,18Z,21Z)-tetracosapentaenoyl-CoA [cytosol] ⇌ (9Z,12Z,15Z,18Z,21Z)-tetracosapentaenoyl-CoA [mitochondria] | several | - | - | -
Phytoceramide Transport, Golgi Apparatus | Phytoceramide [cytosol] → Phytoceramide [Golgi apparatus] | several | - | - | -
Phytoceramide Transport, Endoplasmatic Reticulum | Phytoceramide [cytosol] → Phytoceramide [endoplasmic reticulum] | several | - | - | -
transport of sphingosine (cytosol to nucleus) | sphingosine [cytosol] ⇌ sphingosine [nucleus] | several | - | - | 29937227, 32530796
Sphingosine Intracellular Transport | sphingosine [cytosol] ⇌ sphingosine [Golgi apparatus] | several | - | - | -
Dihydroceramide Transport, Golgi Apparatus | dihydroceramide pool [cytosol] → dihydroceramide pool [Golgi apparatus] | several | - | - | -
Dihydroceramide Transport, Endoplasmatic Reticulum | dihydroceramide pool [cytosol] → dihydroceramide pool [endoplasmic reticulum] | several | - | - | -
Phytosphingosine Transport, from Golgi to Cytosol (Flippase?) | phytosphingosine [Golgi apparatus] → phytosphingosine [cytosol] | several | - | - | -
Phytosphingosine Transport, from Er to Cytosol (Flippase?) | phytosphingosine [endoplasmic reticulum] → phytosphingosine [cytosol] | several | - | - | -
Transport of 3, 4-Dihydroxyphenylethanol via Passive Diffusion | 3,4-Dihydroxyphenylethanol [extracellular] ⇌ 3,4-Dihydroxyphenylethanol [cytosol] | several | - | - | -
Galactocerebroside Intracellular Transport | D-galactosyl-N-acylsphingosine [cytosol] ⇌ D-galactosyl-N-acylsphingosine [endoplasmic reticulum] | several | - | - | -
transport of D-galactosyl-N-acylsphingosine (cytosol to nucleus) | D-galactosyl-N-acylsphingosine [cytosol] ⇌ D-galactosyl-N-acylsphingosine [nucleus] | several | - | - | 29937227, 32530796
transport of ceramide pool (cytosol to nucleus) | ceramide pool [cytosol] ⇌ ceramide pool [nucleus] | several | - | - | 29937227, 32530796
Transport of Gd1A | GD1a [Golgi apparatus] → GD1a [cytosol] | several | - | - | -
transport of GD1a (cytosol to nucleus) | GD1a [cytosol] ⇌ GD1a [nucleus] | several | - | - | 29937227, 32530796
ADP/ATP Transporter, Golgi | ADP [Golgi apparatus] + ATP [cytosol] → ADP [cytosol] + ATP [Golgi apparatus] | several | - | - | -
Transport of Gd1B | GD1b [cytosol] ⇌ GD1b [lysosome] | several | - | - | -
Adenosine 3', 5'-Bisphosphate Lysosome Transport | PAP [lysosome] → PAP [cytosol] | several | - | - | -
Glucuronidated bile acid excretion (CA-24G) | ATP [cytosol] + H2O [cytosol] + Cholic acid-24glucuronide, CA-24G [cytosol] → ADP [cytosol] + H+ [cytosol] + Pi [cytosol] + Cholic acid-24glucuronide, CA-24G [extracellular] | several | - | ABCC2 or ABCC3 or ABCG2 | 10529008, 25210150
Glucuronidated Compound Transport (CA-24G) | Cholic acid-24glucuronide, CA-24G [cytosol] ⇌ Cholic acid-24glucuronide, CA-24G [endoplasmic reticulum] | several | - | - | -
Glucuronidated bile acid excretion (CDCA-24G) | ATP [cytosol] + H2O [cytosol] + Chenodeoxycholic acid-24glucuronide, CDCA-24G [cytosol] → ADP [cytosol] + H+ [cytosol] + Pi [cytosol] + Chenodeoxycholic acid-24glucuronide, CDCA-24G [extracellular] | several | - | ABCC2 or ABCB11 or ABCC3 or ABCG2 | 10529008, 25210150
Glucuronidated Compound Transport (CDCA-24G) | Chenodeoxycholic acid-24glucuronide, CDCA-24G [cytosol] ⇌ Chenodeoxycholic acid-24glucuronide, CDCA-24G [endoplasmic reticulum] | several | - | - | -
Glucuronidated bile acid excretion (CDCA-3G) | ATP [cytosol] + H2O [cytosol] + Chenodeoxycholic acid-3glucuronide, CDCA-3G [cytosol] → ADP [cytosol] + H+ [cytosol] + Pi [cytosol] + Chenodeoxycholic acid-3glucuronide, CDCA-3G [extracellular] | several | - | ABCC2 or ABCB11 or ABCC3 or ABCG2 | 10529008, 25210150
Glucuronidated Compound Transport (CDCA-3G) | Chenodeoxycholic acid-3glucuronide, CDCA-3G [cytosol] ⇌ Chenodeoxycholic acid-3glucuronide, CDCA-3G [endoplasmic reticulum] | several | - | - | -
Glucuronidated bile acid excretion (DCA-24g) | ATP [cytosol] + H2O [cytosol] + Deoxycholic acid-24glucuronide, CDA-24G [cytosol] → ADP [cytosol] + H+ [cytosol] + Pi [cytosol] + Deoxycholic acid-24glucuronide, CDA-24G [extracellular] | several | - | ABCC2 or ABCB11 or ABCC3 or ABCG2 | 10529008, 25210150
Glucuronidated Compound Transport (DCA-24g) | Deoxycholic acid-24glucuronide, CDA-24G [cytosol] ⇌ Deoxycholic acid-24glucuronide, CDA-24G [endoplasmic reticulum] | several | - | - | -
Glucuronidated bile acid excretion (DCA-3G) | ATP [cytosol] + H2O [cytosol] + Deoxycholic acid-3glucuronide, CDA-3G [cytosol] → ADP [cytosol] + H+ [cytosol] + Pi [cytosol] + Deoxycholic acid-3glucuronide, CDA-3G [extracellular] | several | - | ABCC2 or ABCB11 or ABCC3 or ABCG2 | 10529008, 25210150
Glucuronidated Compound Transport (DCA-3G) | Deoxycholic acid-3glucuronide, CDA-3G [cytosol] ⇌ Deoxycholic acid-3glucuronide, CDA-3G [endoplasmic reticulum] | several | - | - | -
Glucuronidated bile acid excretion (HCA-24G) | ATP [cytosol] + H2O [cytosol] + Hyocholic acid-24glucuronide, HCA-24G [cytosol] → ADP [cytosol] + H+ [cytosol] + Pi [cytosol] + Hyocholic acid-24glucuronide, HCA-24G [extracellular] | several | - | ABCC2 or ABCB11 or ABCC3 or ABCG2 | 10529008, 25210150
Glucuronidated Compound Transport (HCA-24G) | Hyocholic acid-24glucuronide, HCA-24G [cytosol] ⇌ Hyocholic acid-24glucuronide, HCA-24G [endoplasmic reticulum] | several | - | - | -
Glucuronidated bile acid excretion (HCA-6G) | ATP [cytosol] + H2O [cytosol] + Hyocholic acid-6glucuronide, HCA-6G [cytosol] → ADP [cytosol] + H+ [cytosol] + Pi [cytosol] + Hyocholic acid-6glucuronide, HCA-6G [extracellular] | several | - | ABCC2 or ABCB11 or ABCC3 or ABCG2 | 10529008, 25210150
Glucuronidated Compound Transport (HCA-6G) | Hyocholic acid-6glucuronide, HCA-6G [cytosol] ⇌ Hyocholic acid-6glucuronide, HCA-6G [endoplasmic reticulum] | several | - | - | -
Glucuronidated bile acid excretion (HDCA-24G) | ATP [cytosol] + H2O [cytosol] + Hyodeoxycholic acid-24glucuronide, HDCA-24G [cytosol] → ADP [cytosol] + H+ [cytosol] + Pi [cytosol] + Hyodeoxycholic acid-24glucuronide, HDCA-24G [extracellular] | several | - | ABCC2 or ABCB11 or ABCC3 or ABCG2 | 10529008, 25210150
Glucuronidated Compound Transport (HDCA-24G) | Hyodeoxycholic acid-24glucuronide, HDCA-24G [cytosol] ⇌ Hyodeoxycholic acid-24glucuronide, HDCA-24G [endoplasmic reticulum] | several | - | - | -
Glucuronidated bile acid excretion (HDCA-6G) | ATP [cytosol] + H2O [cytosol] + Hyodeoxycholic acid-6glucuronide, HDCA-6G [cytosol] → ADP [cytosol] + H+ [cytosol] + Pi [cytosol] + Hyodeoxycholic acid-6glucuronide, HDCA-6G [extracellular] | several | - | ABCC2 or ABCB11 or ABCC3 or ABCG2 | 10529008, 25210150
Glucuronidated Compound Transport (HDCA-6G) | Hyodeoxycholic acid-6glucuronide, HDCA-6G [cytosol] ⇌ Hyodeoxycholic acid-6glucuronide, HDCA-6G [endoplasmic reticulum] | several | - | - | -
Glucuronidated bile acid excretion (LCA-24G) | ATP [cytosol] + H2O [cytosol] + Lithocholic acid-24glucuronide, CDCA-24G [cytosol] → ADP [cytosol] + H+ [cytosol] + Pi [cytosol] + Lithocholic acid-24glucuronide, CDCA-24G [extracellular] | several | - | ABCC2 or ABCB11 or ABCC3 or ABCG2 | 10529008, 25210150
Glucuronidated Compound Transport (LCA-24G) | Lithocholic acid-24glucuronide, CDCA-24G [cytosol] ⇌ Lithocholic acid-24glucuronide, CDCA-24G [endoplasmic reticulum] | several | - | - | -
Glucuronidated bile acid excretion (LCA-3G) | ATP [cytosol] + H2O [cytosol] + Lithocholic acid-3glucuronide, CDCA-3G [cytosol] → ADP [cytosol] + H+ [cytosol] + Pi [cytosol] + Lithocholic acid-3glucuronide, CDCA-3G [extracellular] | several | - | ABCC2 or ABCB11 or ABCC3 or ABCG2 | 10529008, 25210150
Glucuronidated Compound Transport (LCA-3G) | Lithocholic acid-3glucuronide, CDCA-3G [cytosol] ⇌ Lithocholic acid-3glucuronide, CDCA-3G [endoplasmic reticulum] | several | - | - | -
Bile salt transport (hyodeoxycholic acid) | hyodeoxycholate [cytosol] ⇌ hyodeoxycholate [endoplasmic reticulum] | several | - | - | 15975683
1A25HVITD2tm | 1-alpha,25-dihydroxyvitamin D2 [mitochondria] ⇌ 1-alpha,25-dihydroxyvitamin D2 [cytosol] | several | - | - | -
1A25HVITD2t | 1-alpha,25-dihydroxyvitamin D2 [cytosol] ⇌ 1-alpha,25-dihydroxyvitamin D2 [extracellular] | several | - | - | -
GLACtm | D-glucurono-6,3-lactone [cytosol] ⇌ D-glucurono-6,3-lactone [mitochondria] | several | - | - | -
PIt2mi | H+ [inner mitochondria] + Pi [inner mitochondria] → H+ [mitochondria] + Pi [mitochondria] | several | - | SLC25A3 | -
Htmi | H+ [inner mitochondria] → H+ [mitochondria] | several | - | SLC25A14 or UCP1 or SLC25A27 or UCP3 or UCP2 | -
transport of dAMP (cytosol to nucleus) | dAMP [cytosol] ⇌ dAMP [nucleus] | several | - | - | -
transport of RNA (cytosol to nucleus) | RNA [nucleus] → RNA [cytosol] | several | - | NUP160 and TPR and NDC1 and NUP133 and NUP37 and SEH1L and NUP50 and NUP188 and RAE1 and NUP93 and NUP88 and NUP98 and NUP107 and NUP155 and GLE1 and NUP43 and NUP153 and NUP85 and NUP214 and NUP210 and NUP42 and NUP54 and NUP58 and RANBP2 and AHCTF1 and NUP205 and SEC13 and DDX19B and NUP35 and POM121 and NUP62 | 25836925